Path2Models BMID000000142554: Biosynthesis of siderophore group nonribosomal peptides
Organism: Chroococcidiopsis thermalis PCC 7203
2 reactions and 3 genes.
The model assigns no subsystems; reactions are grouped by the KEGG pathway of their KEGG reaction, so a group may be only a fragment of its pathway. Arrows are two-way because the pipeline did not curate directions.

1. chorismate hydroxymutase, EC 5.4.4.2, 5.4.99.6
   chorismate(2-) <-> isochorismate(2-)  (intracellular)
   Genes: Chro_4084 or Chro_3653

2. isochorismate pyruvate-lyase (salicylate-forming), EC 4.2.99.21
   pyruvate + salicylate <-> isochorismate(2-)  (intracellular)
   Genes: Chro_0043 or Chro_3653

Genes: Chro_4084, Chro_3653, Chro_0043